Nitrogen cycle - Pseudomonas germanica
KEGG pathway pgf01310
Organism: Pseudomonas germanica (Prokaryotes > Bacteria > other Gammaproteobacteria > Pseudomonas)
The steps and any description are KEGG's general ones. This genome's genes are matched to them by orthology.
Only part of this genome's gene assignments is listed here.
Class: Pathway map

[Reactions]
- Nitrite => Ammonia. Ammonia + 3 NAD+ + 2 H2O <=> Nitrite + 3 NADH + 3 H+ (R00787, EC 1.7.1.4). Catalysed by nitrite reductase [NAD(P)H] small subunit: nirD (J0G10_10290).

[Modules complete in this genome]
- Assimilatory nitrate reduction, nitrate => ammonia (M00531)
